pyruvate fermentation to (S)-acetoin in an organism or community that the file does not name
Subsystem of Fischerella-sp-NIES-3754 (paromita98/RECONSTRUCTION-OF-GENOME-SCALE-METABOLIC-MODEL), a genome-scale metabolic model of an organism or community that the file does not name. It holds 8 reactions and 2 genes.

- NAD + ACTN ⇌ H+ + NADH + DTYL in the cytosol. Acetoin:NAD+ oxidoreductase (EC 1.1.1.304), no gene assigned.
- H+ + 2 Pyruvate → CO2 + ALCTT in the cytosol. pyruvate:pyruvate acetaldehydetransferase (decarboxylating) (EC 2.2.1.6, 4.1.3.18), encoded by NZ_AP017305_1_107637_106045 or NZ_AP017305_1_3152831_3154573.
- ALCTT + TPP ⇌ Pyruvate + 2-Hydroxyethyl-ThPP in the cytosol. 2-Acetolactate pyruvate-lyase (carboxylating) (EC 2.2.1.6, 4.1.3.18), encoded by NZ_AP017305_1_107637_106045 or NZ_AP017305_1_3152831_3154573.
- H+ + Pyruvate + TPP → CO2 + 2-Hydroxyethyl-ThPP in the cytosol. pyruvate:thiamin diphosphate acetaldehydetransferase (decarboxylating) (EC 2.2.1.6, 4.1.3.18), encoded by NZ_AP017305_1_107637_106045 or NZ_AP017305_1_3152831_3154573.
- 2-Hydroxyethyl-ThPP + 2-Oxobutyrate ⇌ TPP + 2-Aceto-2-hydroxybutanoate in the cytosol. (S)-2-Aceto-2-hydroxybutanoate pyruvate-lyase (carboxylating) (EC 2.2.1.6, 4.1.3.18), encoded by NZ_AP017305_1_107637_106045 or NZ_AP017305_1_3152831_3154573.
- TPP + (2S)-2-hydroxy-2-methyl-3-oxobutanoate ⇌ Pyruvate + 2-Hydroxyethyl-ThPP in the cytosol. (S)-2-Acetolactate pyruvate-lyase (carboxylating) (EC 2.2.1.6, 4.1.3.18), encoded by NZ_AP017305_1_107637_106045 or NZ_AP017305_1_3152831_3154573.
- H+ + Pyruvate + 2-Oxobutyrate → CO2 + 2-Aceto-2-hydroxybutanoate in the cytosol. pyruvate:2-oxobutanoate acetaldehydetransferase (decarboxylating) (EC 2.2.1.6, 4.1.3.18), encoded by NZ_AP017305_1_107637_106045 or NZ_AP017305_1_3152831_3154573.
- H+ + 2 Pyruvate → CO2 + (2S)-2-hydroxy-2-methyl-3-oxobutanoate in the cytosol. pyruvate:pyruvate acetaldehydetransferase (decarboxylating) (EC 2.2.1.6, 4.1.3.18), encoded by NZ_AP017305_1_107637_106045 or NZ_AP017305_1_3152831_3154573.